One subsystem of KBase model GCF_001267925.1, a genome-scale metabolic model of Herbaspirillum hiltneri N3: 6 reactions and 13 genes.
The model file names no subsystems; reactions are grouped by the subsystem or pathway that their identifiers have in BiGG, VMH, KEGG or MetaCyc, so a group may be only a fragment of its pathway.

1. gamma-L-Glutamyl-L-cysteine:glycine ligase (ADP-forming), EC 6.3.2.3
   ATP + Glycine + gamma-Glutamylcysteine -> ADP + Phosphate + GSH + H+  (cytosol)
   Genes: F506_RS21780
   KEGG R00497

2. Glutathione:hydrogen-peroxide oxidoreductase, EC 1.11.1.9
   H2O2 + 2 GSH -> 2 H2O + Oxidized glutathione  (cytosol)
   Genes: F506_RS05860
   KEGG R00274

3. glutathione:NADP+ oxidoreductase, EC 1.6.4.2, 1.8.1.7
   NADP + 2 GSH <-> NADPH + H+ + Oxidized glutathione  (cytosol)
   Genes: F506_RS08540
   KEGG R00115

4. glutathione gamma-glutamylaminopeptidase, EC 2.3.2.2, 3.4.19.13
   H2O + GSH <-> L-Glutamate + Cys-Gly  (cytosol)
   Genes: F506_RS05280 and F506_RS05310 and F506_RS00160
   KEGG R00494

5. L-Glutamate:L-cysteine gamma-ligase (ADP-forming), EC 6.3.2.2
   ATP + L-Glutamate + L-Cysteine -> ADP + Phosphate + H+ + gamma-Glutamylcysteine  (cytosol)
   Genes: F506_RS08195
   KEGG R00894

6. L-cysteinylglycine dipeptidase, EC 3.4.11.1, 3.4.11.2, 3.4.11.23
   H2O + Cys-Gly <-> Glycine + L-Cysteine  (cytosol)
   Genes: (F506_RS11655 and F506_RS02720 and F506_RS02625) or F506_RS15120 or F506_RS07530 or F506_RS17485 or F506_RS17485
   KEGG R00899

Genes: F506_RS21780, F506_RS08195, F506_RS11655, F506_RS02720, F506_RS02625, F506_RS15120, F506_RS07530, F506_RS17485, F506_RS05860, F506_RS05280, F506_RS05310, F506_RS00160, F506_RS08540

Subsystem: Glutathione metabolism